One carbon pool by folate in Desulfurococcus mucosus (strain ATCC 35584 / DSM 2162 / JCM 9187 / O7/1)
Subsystem of Path2Models BMID000000141869, a genome-scale metabolic model of Desulfurococcus mucosus (strain ATCC 35584 / DSM 2162 / JCM 9187 / O7/1). It holds 15 reactions and 6 genes.
The model assigns no subsystems; reactions are grouped by the KEGG pathway of their KEGG reaction, so a group may be only a fragment of its pathway. Arrows are two-way because the pipeline did not curate directions.

reaction | equation | compartment | EC | gene rule | PMID
5,10-methylenetetrahydrofolate,NADPH:dUMP C-methyltransferase | H(+) + (6R)-5,10-methylenetetrahydrofolate + dUMP + NADPH ⇌ dTMP + NADP(+) + (6S)-5,6,7,8-tetrahydrofolate | intracellular | 2.1.1.148 | DESMU_RS05740 or MetaCyc_GHQE_1162_MONOMER | -
5,10-methylenetetrahydrofolate:NADP+ oxidoreductase | (6R)-5,10-methylenetetrahydrofolate + NADP(+) ⇌ (6R)-5,10-methenyltetrahydrofolate + NADPH | intracellular | 1.5.1.5 | - | -
5-Formyltetrahydrofolate cyclo-ligase (ADP-forming) | H(+) + ATP + 5-Formyltetrahydrofolate ⇌ H(+) + (6R)-5,10-methenyltetrahydrofolate + ADP + phosphate | intracellular | 6.3.3.2 | DESMU_RS06125 | -
S-Aminomethyldihydrolipoylprotein:(6S)-tetrahydrofolate aminomethyltransferase (ammonia-forming) | H2O + (6R)-5,10-methenyltetrahydrofolate ⇌ H(+) + 5-Formyltetrahydrofolate | intracellular | 2.1.2.10 | gcvT | -
5,10-methylenetetrahydrofolate:NAD+ oxidoreductase | (6R)-5,10-methylenetetrahydrofolate + NAD(+) ⇌ NADH(2-) + (6R)-5,10-methenyltetrahydrofolate | intracellular | 1.5.1.15, 1.5.1.5 | - | -
5,10-Methenyltetrahydrofolate 5-hydrolase (decyclizing) | H2O + (6R)-5,10-methenyltetrahydrofolate ⇌ H(+) + 10-formyltetrahydrofolate(2-) | intracellular | 3.5.4.9, 6.3.4.3 | - | -
10-Formyltetrahydrofolate amidohydrolase | H2O + 10-formyltetrahydrofolate(2-) ⇌ H(+) + formate + (6S)-5,6,7,8-tetrahydrofolate | intracellular | 3.5.1.10 | - | -
Formate:tetrahydrofolate ligase (ADP-forming) | ATP + formate + (6S)-5,6,7,8-tetrahydrofolate ⇌ 10-formyltetrahydrofolate(2-) + ADP + phosphate | intracellular | 3.5.4.9, 6.3.4.3 | - | -
5,10-Methylenetetrahydrofolate:glycine hydroxymethyltransferase | (6R)-5,10-methylenetetrahydrofolate + H2O + glycine ⇌ L-serine + (6S)-5,6,7,8-tetrahydrofolate | intracellular | 2.1.2.1 | glyA or gcvT or MetaCyc_GHQE_698_MONOMER | -
S-aminomethyldihydrolipoylprotein:(6S)-tetrahydrofolate aminomethyltransferase (ammonia-forming) | NH4(+) + dihydrolipoylprotein + (6R)-5,10-methylenetetrahydrofolate ⇌ (6S)-5,6,7,8-tetrahydrofolate + S(8)-aminomethyldihydrolipoylprotein | intracellular | 2.1.2.10 | gcvT or glyA | -
5,10-Methylenetetrahydrofolate:D-alanine 2-hydroxymethyltransferase | D-alanine zwitterion + (6R)-5,10-methylenetetrahydrofolate + H2O ⇌ 2-methylserine zwitterion + (6S)-5,6,7,8-tetrahydrofolate | intracellular | 2.1.2.7 | gcvT or glyA | -
Trimethylsulfonium:tetrahydrofolate N-methyltransferase | H(+) + 5-methyltetrahydrofolate(2-) + dimethyl sulfide ⇌ trimethylsulfonium + (6S)-5,6,7,8-tetrahydrofolate | intracellular | 2.1.1.19 | - | -
5-Methyltetrahydrofolate:L-homocysteine S-methyltransferase | L-methionine zwitterion + (6S)-5,6,7,8-tetrahydrofolate ⇌ homocysteine zwitterion + 5-methyltetrahydrofolate(2-) | intracellular | 2.1.1.13, 2.1.1.14 | - | -
5-methyltetrahydrofolate:NAD+ oxidoreductase | H(+) + NADH(2-) + (6R)-5,10-methylenetetrahydrofolate ⇌ 5-methyltetrahydrofolate(2-) + NAD(+) | intracellular | 1.5.1.20 | - | -
5-methyltetrahydrofolate:ferredoxin oxidoreductase | 2 H(+) + 2 reduced ferredoxin + (6R)-5,10-methylenetetrahydrofolate ⇌ 2 oxidized ferredoxin + 5-methyltetrahydrofolate(2-) | intracellular | 1.5.7.1 | - | -

Genes: DESMU_RS05740, MetaCyc_GHQE_1162_MONOMER, glyA, gcvT, MetaCyc_GHQE_698_MONOMER, DESMU_RS06125